Cardiolipin Biosynthesis CL(20:2(11Z,14Z)/14:0/22:5(7Z,10Z,13Z,16Z,19Z)/20:3(11Z,14Z,17Z)) (SMP0220590)

Organism: Homo sapiens
Category: Metabolite Pathway / Metabolic

Description
Cardiolipin (CL) is an important component of the inner mitochondrial membrane where it constitutes about 20% of the total lipid composition. It is essential for the optimal function of numerous enzymes that are involved in mitochondrial energy metabolism (Wikipedia). Cardiolipin biosynthesis occurs mainly in the mitochondria, but there also exists an alternative synthesis route for CDP-diacylglycerol that takes place in the endoplasmic reticulum. This second route may supplement this pathway. All membrane-localized enzymes are coloured dark green in the image. First, dihydroxyacetone phosphate (or glycerone phosphate) from glycolysis is used by the cytosolic enzyme glycerol-3-phosphate dehydrogenase [NAD(+)] to synthesize sn-glycerol 3-phosphate. Second, the mitochondrial outer membrane enzyme glycerol-3-phosphate acyltransferase esterifies an acyl-group to the sn-1 position of sn-glycerol 3-phosphate to form 1-acyl-sn-glycerol 3-phosphate (lysophosphatidic acid or LPA). Third, the enzyme 1-acyl-sn-glycerol-3-phosphate acyltransferase converts LPA into phosphatidic acid (PA or 1,2-diacyl-sn-glycerol 3-phosphate) by esterifying an acyl-group to the sn-2 position of the glycerol backbone. PA is then transferred to the inner mitochondrial membrane to continue cardiolipin synthesis. Fourth, magnesium-dependent phosphatidate cytidylyltransferase catalyzes the conversion of PA into CDP-diacylglycerol. Fifth, CDP-diacylglycerol--glycerol-3-phosphate 3-phosphatidyltransferase synthesizes phosphatidylglycerophosphate (PGP). Sixth, phosphatidylglycerophosphatase and protein-tyrosine phosphatase dephosphorylates PGP to form phosphatidylglycerol (PG). Last, cardiolipin synthase catalyzes the synthesis of cardiolipin by transferring a phosphatidyl group from a second CDP-diacylglycerol to PG. It requires a divalent metal cation cofactor.

Reactions among these elements
1. Dihydroxyacetone phosphate + NADH => Glycerol 3-phosphate + NAD; catalysed by Glycerol-3-phosphate dehydrogenase [NAD(+)], cytoplasmic (GPD1)
2. Eicosadienoyl-CoA + Glycerol 3-phosphate => Coenzyme A + LysoPA(20:2(11Z,14Z)/0:0); catalysed by Glycerol-3-phosphate acyltransferase (GPAM)

Proteins
Glycerol-3-phosphate dehydrogenase [NAD(+)], cytoplasmic (GPD1, P21695); 1-Acyl-sn-glycerol-3-phosphate acyltransferase epsilon (AGPAT5, Q9NUQ2); Phosphatidate cytidylyltransferase 2 (CDS2, O95674); CDP-diacylglycerol--glycerol-3-phosphate 3-phosphatidyltransferase, mitochondrial (PGS1, Q32NB8); Phosphatidylglycerophosphatase and protein-tyrosine phosphatase 1 (PTPMT1, Q8WUK0); Cardiolipin synthase (CRLS1, Q9UJA2); Glycerol-3-phosphate acyltransferase

Genes in the diagram
GPAM

Metabolites
Coenzyme A; Cytidine monophosphate; Cytidine triphosphate; Dihydroxyacetone phosphate; Eicosadienoyl-CoA; Glycerol 3-phosphate; Hydrogen Ion; LysoPA(20:2(11Z,14Z)/0:0); NAD; NADH; PA(20:2(11Z,14Z)/14:0); PG(16:0/16:0); Phosphate; Pyrophosphate; Tetradecanoyl-CoA ; Water

References
PMID 16678169, PMID 21173190, PMID 22409430, PMID 16460752, PMID 24549054, PMID 7772607, PMID 14702039, PMID 17974005